1380768.3 (emmamglass/PATHGENN): Aminobenzoate degradation
Organism: Campylobacter jejuni subsp. jejuni 00-2538
7 reactions and 8 genes.
The model file names no subsystems; reactions are grouped by the subsystem or pathway that their identifiers have in BiGG, VMH, KEGG or MetaCyc, so a group may be only a fragment of its pathway.
Identifiers like bhm:D558_0941 are KEGG genes, often of other species, which seem to stand in for this genome's matching genes.

- 4-Hydroxybenzoate + H+ => Phenol + CO2 in the cytosol. 4-Hydroxybenzoate Carboxy-Lyase (Phenol-Forming) (EC 4.1.1.61), encoded by cje:Cj0768c.
- (S)-Mandelate + FMN <=> FMNH2 + Benzoylformate in the cytosol. (S)-2-Hydroxy-2-Phenylacetate:Acceptor 2-Oxidoreductase (EC 1.1.99.31), encoded by bhm:D558_0941.
- Benzamide + H2O => Benzoate + NH3 in the cytosol. Acylamide aminohydrolase (EC 3.5.1.4), encoded by lagg:B0E33_10030 or vei:Veis_0353.
- Cyanobenzene + 2 H2O <=> NH3 + Benzoate in the cytosol. Nitrile aminohydrolase (EC 3.5.5.1), encoded by cji:CJSA_0999.
- 4-Nitrophenyl phosphate + H2O <=> PNP + Phosphate in the cytosol. 4-Nitrophenylphosphatase (EC 3.1.3.1, 3.1.3.2, 3.1.3.41), encoded by trd:THERU_05875.
- Vanillin + H2O + NAD <=> Vanillate + NADH + 2 H+ in the cytosol. vanillin:NAD oxidoreductase (EC 1.2.1.67), encoded by phr:C6569_00880.
- Benzoyl phosphate + H2O => Phosphate + H+ + Benzoate in the cytosol. Benzoyl phosphate phosphohydrolase (EC 3.6.1.7), encoded by laca:LAC1533_1324.